8-amino-7-oxononanoate biosynthesis IV in Isoalcanivorax pacificus
Subsystem of Alcanivorax-pacificus (paromita98/RECONSTRUCTION-OF-GENOME-SCALE-METABOLIC-MODEL), a genome-scale metabolic model of Isoalcanivorax pacificus. It holds 40 reactions and 8 genes.

- H+ + L-Alanine + Pimeloyl-CoA → CO2 + CoA + 8-Amino-7-oxononanoate in the cytosol. 6-Carboxyhexanoyl-CoA:L-alanine C-carboxyhexanoyltransferase (decarboxylating) (EC 2.3.1.47), encoded by NZ_CP004387_1_373159_374238. KEGG R03210; MetaNetX MNXR95854.
- H+ + NADH + (2E)-Dodecenoyl-[acp] → NAD + Dodecanoyl-ACP in the cytosol. Dodecanoyl-[acyl-carrier protein]:malonyl-CoA C-acyltransferase(decarboxylating, oxoacyl- and enoyl-reducing) (EC 2.3.1.86), encoded by NZ_CP004387_1_1498145_1499656 or NZ_CP004387_1_2188191_2188967 or NZ_CP004387_1_2578796_2577306 or NZ_CP004387_1_4140380_4138749. KEGG R04724; MetaNetX MNXR109080.
- (R)-3-Hydroxybutanoyl-[acyl-carrier protein] → H2O + But-2-enoyl-[acyl-carrier protein] in the cytosol. (3R)-3-Hydroxybutanoyl-[acyl-carrier-protein] hydro-lyase (EC 4.2.1.59, 4.2.1.58, 4.2.1.60, 4.2.1.61), encoded by NZ_CP004387_1_2736362_2735931 or NZ_CP004387_1_2795094_2795603. KEGG R04428; MetaNetX MNXR94886.
- H+ + NADH + But-2-enoyl-[acyl-carrier protein] → NAD + Butyryl-ACP in the cytosol. Butyryl-[acyl-carrier protein]:malonyl-CoA C-acyltransferase(decarboxylating, oxoacyl- and enoyl-reducing) (EC 2.3.1.86), encoded by NZ_CP004387_1_1498145_1499656 or NZ_CP004387_1_2188191_2188967 or NZ_CP004387_1_2578796_2577306 or NZ_CP004387_1_4140380_4138749. KEGG R04429; MetaNetX MNXR108883.
- (R)-3-Hydroxyacyl-[acyl-carrier protein] ⇌ H2O + But-2-enoyl-[acyl-carrier protein] in the cytosol. 3-hydroxyacyl-[acyl-carrier-protein] dehydratase (n-C4:0) (EC 4.2.1.59, 4.2.1.58, 4.2.1.60, 4.2.1.61), encoded by NZ_CP004387_1_2736362_2735931 or NZ_CP004387_1_2795094_2795603.
- D-3-Hydroxyhexanoyl-[acp] ⇌ H2O + (2E)-Hexenoyl-[acp] in the cytosol. (3R)-3-Hydroxybutanoyl-[acyl-carrier-protein] hydro-lyase (EC 2.3.1.86), encoded by NZ_CP004387_1_1498145_1499656 or NZ_CP004387_1_2578796_2577306 or NZ_CP004387_1_2736362_2735931 or NZ_CP004387_1_2795094_2795603 or NZ_CP004387_1_4140380_4138749. KEGG R04954; MetaNetX MNXR94887.
- H+ + NADH + (2E)-Hexenoyl-[acp] → NAD + Hexanoyl-ACP in the cytosol. Hexanoyl-[acyl-carrier protein]:malonyl-CoA C-acyltransferase(decarboxylating, oxoacyl- and enoyl-reducing) (EC 2.3.1.86), encoded by NZ_CP004387_1_1498145_1499656 or NZ_CP004387_1_2188191_2188967 or NZ_CP004387_1_2578796_2577306 or NZ_CP004387_1_4140380_4138749. KEGG R04955; MetaNetX MNXR109246.
- R-3-hydroxypalmitoyl-acyl-carrierprotein- ⇌ H2O + (2E)-Hexadecenoyl-[acp] in the cytosol. (3R)-3-Hydroxypalmitoyl-[acyl-carrier-protein] hydro-lyase (EC 2.3.1.86), encoded by NZ_CP004387_1_1498145_1499656 or NZ_CP004387_1_2578796_2577306 or NZ_CP004387_1_2736362_2735931 or NZ_CP004387_1_2795094_2795603 or NZ_CP004387_1_4140380_4138749. KEGG R04544; MetaNetX MNXR94881.
- H+ + NADH + (2E)-Hexadecenoyl-[acp] → NAD + hexadecanoyl-acp in the cytosol. Hexadecanoyl-[acyl-carrier protein]:malonyl-CoA C-acyltransferase(decarboxylating, oxoacyl- and enoyl-reducing) (EC 2.3.1.86), encoded by NZ_CP004387_1_1498145_1499656 or NZ_CP004387_1_2188191_2188967 or NZ_CP004387_1_2578796_2577306 or NZ_CP004387_1_4140380_4138749. KEGG R04969; MetaNetX MNXR109258.
- H+ + NADH + (2E)-Hexadecenoyl-[acp] → NAD + Palmitoyl-ACP in the cytosol. trans hexadecenoyl-[acp] reductase (EC 1.3.1.9), encoded by NZ_CP004387_1_2188191_2188967.
- (R)-3-Hydroxyoctanoyl-[acyl-carrier protein] → H2O + (2E)-Octenoyl-[acp] in the cytosol. (3R)-3-Hydroxybutanoyl-[acyl-carrier-protein] hydro-lyase (EC 2.3.1.86), encoded by NZ_CP004387_1_1498145_1499656 or NZ_CP004387_1_2578796_2577306 or NZ_CP004387_1_2736362_2735931 or NZ_CP004387_1_2795094_2795603 or NZ_CP004387_1_4140380_4138749. KEGG R04537; MetaNetX MNXR94888.
- H+ + NADH + (2E)-Octenoyl-[acp] → NAD + Octanoyl-ACP in the cytosol. Octanoyl-[acyl-carrier protein]:malonyl-CoA C-acyltransferase(decarboxylating, oxoacyl- and enoyl-reducing) (EC 2.3.1.86), encoded by NZ_CP004387_1_1498145_1499656 or NZ_CP004387_1_2188191_2188967 or NZ_CP004387_1_2578796_2577306 or NZ_CP004387_1_4140380_4138749. KEGG R04958; MetaNetX MNXR109249.
- HMA ⇌ H2O + (2E)-Tetradecenoyl-[acp] in the cytosol. (3R)-3-Hydroxypalmitoyl-[acyl-carrier-protein] hydro-lyase (EC 2.3.1.86), encoded by NZ_CP004387_1_1498145_1499656 or NZ_CP004387_1_2578796_2577306 or NZ_CP004387_1_2736362_2735931 or NZ_CP004387_1_2795094_2795603 or NZ_CP004387_1_4140380_4138749. KEGG R04568; MetaNetX MNXR94879.
- H+ + NADH + (2E)-Tetradecenoyl-[acp] → NAD + Myristoyl-ACP in the cytosol. Tetradecanoyl-[acyl-carrier protein]:malonyl-CoA C-acyltransferase(decarboxylating, oxoacyl- and enoyl-reducing) (EC 2.3.1.86), encoded by NZ_CP004387_1_1498145_1499656 or NZ_CP004387_1_2188191_2188967 or NZ_CP004387_1_2578796_2577306 or NZ_CP004387_1_4140380_4138749. KEGG R04966; MetaNetX MNXR109255.
- NADP + R-3-hydroxypalmitoyl-acyl-carrierprotein- ⇌ H+ + NADPH + 3-oxohexadecanoyl-acp in the cytosol. (3R)-3-Hydroxypalmitoyl-[acyl-carrier-protein]:NADP+ oxidoreductase (EC 2.3.1.86), encoded by NZ_CP004387_1_1498145_1499656 or NZ_CP004387_1_1878722_1879459 or NZ_CP004387_1_2578796_2577306 or NZ_CP004387_1_4140380_4138749. KEGG R04543; MetaNetX MNXR94946.
- NADP + D-3-Hydroxyhexanoyl-[acp] ⇌ H+ + NADPH + 3-Oxohexanoyl-[acp] in the cytosol. (3R)-3-Hydroxyhexanoyl-[acyl-carrier-protein]:NADP+ oxidoreductase (EC 2.3.1.86), encoded by NZ_CP004387_1_1498145_1499656 or NZ_CP004387_1_1878722_1879459 or NZ_CP004387_1_2578796_2577306 or NZ_CP004387_1_4140380_4138749. KEGG R04953; MetaNetX MNXR94952.
- H+ + NADPH + 3-oxodecanoyl-acp → NADP + (R)-3-Hydroxydecanoyl-[acyl-carrier protein] in the cytosol. (3R)-3-Hydroxydecanoyl-[acyl-carrier-protein]:NADP+ oxidoreductase (EC 2.3.1.86), encoded by NZ_CP004387_1_1498145_1499656 or NZ_CP004387_1_1878722_1879459 or NZ_CP004387_1_2578796_2577306 or NZ_CP004387_1_4140380_4138749. KEGG R04534; MetaNetX MNXR94941.
- (R)-3-Hydroxydecanoyl-[acyl-carrier protein] ⇌ H2O + (2E)-Decenoyl-[acp] in the cytosol. (3R)-3-Hydroxybutanoyl-[acyl-carrier-protein] hydro-lyase (EC 2.3.1.86), encoded by NZ_CP004387_1_1498145_1499656 or NZ_CP004387_1_2578796_2577306 or NZ_CP004387_1_2736362_2735931 or NZ_CP004387_1_2795094_2795603 or NZ_CP004387_1_4140380_4138749. KEGG R04535; MetaNetX MNXR94876.
- H+ + NADH + (2E)-Decenoyl-[acp] → NAD + Decanoyl-ACP in the cytosol. Decanoyl-[acyl-carrier protein]:malonyl-CoA C-acyltransferase(decarboxylating, oxoacyl- and enoyl-reducing) (EC 2.3.1.86), encoded by NZ_CP004387_1_1498145_1499656 or NZ_CP004387_1_2188191_2188967 or NZ_CP004387_1_2578796_2577306 or NZ_CP004387_1_4140380_4138749. KEGG R04961; MetaNetX MNXR109252.
- NADP + (R)-3-Hydroxybutanoyl-[acyl-carrier protein] ⇌ H+ + NADPH + Acetoacetyl-ACP in the cytosol. (3R)-3-Hydroxybutanoyl-[acyl-carrier protein]:NADP+ oxidoreductase (EC 2.3.1.86), encoded by NZ_CP004387_1_1498145_1499656 or NZ_CP004387_1_1878722_1879459 or NZ_CP004387_1_2578796_2577306 or NZ_CP004387_1_4140380_4138749. KEGG R04533; MetaNetX MNXR94951.
- NADP + D-3-Hydroxydodecanoyl-[acp] ⇌ H+ + NADPH + 3-oxododecanoyl-acp in the cytosol. (3R)-3-Hydroxydodecanoyl-[acyl-carrier-protein]:NADP+ oxidoreductase (EC 2.3.1.86), encoded by NZ_CP004387_1_1498145_1499656 or NZ_CP004387_1_1878722_1879459 or NZ_CP004387_1_2578796_2577306 or NZ_CP004387_1_4140380_4138749. KEGG R04964; MetaNetX MNXR94942.
- NADP + (R)-3-Hydroxyoctanoyl-[acyl-carrier protein] ⇌ H+ + NADPH + 3-oxooctanoyl-acp in the cytosol. (3R)-3-Hydroxyoctanoyl-[acyl-carrier-protein]:NADP+ oxidoreductase (EC 2.3.1.86), encoded by NZ_CP004387_1_1498145_1499656 or NZ_CP004387_1_1878722_1879459 or NZ_CP004387_1_2578796_2577306 or NZ_CP004387_1_4140380_4138749. KEGG R04536; MetaNetX MNXR94953.
- NADP + HMA ⇌ H+ + NADPH + 3-oxotetradecanoyl-acp in the cytosol. (3R)-3-Hydroxytetradecanoyl-[acyl-carrier-protein]:NADP+ oxidoreductase (EC 2.3.1.86), encoded by NZ_CP004387_1_1498145_1499656 or NZ_CP004387_1_1878722_1879459 or NZ_CP004387_1_2578796_2577306 or NZ_CP004387_1_4140380_4138749. KEGG R04566; MetaNetX MNXR94944.
- H+ + NADH + trans-2,3-Dehydroacyl-[acyl-carrier protein] → NAD + Acyl-[acyl-carrier protein] in the cytosol. acyl-[acyl-carrier-protein]:NAD+ oxidoreductase (EC 1.3.1.9), encoded by NZ_CP004387_1_2188191_2188967. KEGG R01403; MetaNetX MNXR106970.
- R-3-hydroxypalmitoyl-acyl-carrierprotein- ⇌ H2O + 2-Hexadecenoyl-[acyl-carrier protein] in the cytosol. (3R)-3-Hydroxypalmitoyl-[acyl-carrier protein] hydro-lyase (EC 4.2.1.59, 4.2.1.58, 4.2.1.60, 4.2.1.61), encoded by NZ_CP004387_1_2736362_2735931 or NZ_CP004387_1_2795094_2795603.
- H+ + NADH + (2E)-Octadecenoyl-[acp] → NAD + Stearoyl-[acyl-carrier protein] in the cytosol. rxn07579 (EC 1.3.1.9), encoded by NZ_CP004387_1_2188191_2188967. KEGG R07765; MetaNetX MNXR111353.
- H+ + NADPH + 3-oxo-cis-dodec-5-enoyl-[acyl-carrier protein] ⇌ NADP + (R)-3-hydroxy-cis-dodec-5-enoyl-[acyl-carrier protein] in the cytosol. 3-oxoacyl-[acyl-carrier-protein] reductase (n-C12:1) (EC 1.1.1.100), encoded by NZ_CP004387_1_1878722_1879459.
- (R)-3-hydroxy-cis-dodec-5-enoyl-[acyl-carrier protein] → H2O + trans-3-cis-5-dodecenoyl-[acyl-carrier protein] in the cytosol. 3-hydroxyacyl-[acyl-carrier-protein] dehydratase (n-C12:1) (EC 4.2.1.59, 4.2.1.58, 4.2.1.60, 4.2.1.61), encoded by NZ_CP004387_1_2736362_2735931 or NZ_CP004387_1_2795094_2795603.
- H+ + NADH + trans-3-cis-5-dodecenoyl-[acyl-carrier protein] ⇌ NAD + cis-dodec-5-enoyl-[acyl-carrier protein] in the cytosol. enoyl-[acyl-carrier-protein] reductase (NADH) (n-C12:1) (EC 1.3.1.9), encoded by NZ_CP004387_1_2188191_2188967.
- H+ + NADPH + 3-oxo-cis-myristol-7-eoyl-[acyl-carrier protein] ⇌ NADP + (R)-3-hydroxy-cis-myristol-7-eoyl-[acyl-carrier protein] in the cytosol. 3-oxoacyl-[acyl-carrier-protein] reductase (n-C14:1) (EC 1.1.1.100), encoded by NZ_CP004387_1_1878722_1879459.
- (R)-3-hydroxy-cis-myristol-7-eoyl-[acyl-carrier protein] → H2O + trans-3-cis-7-myristoleoyl-[acyl-carrier protein] in the cytosol. 3-hydroxyacyl-[acyl-carrier-protein] dehydratase (n-C14:1) (EC 4.2.1.59, 4.2.1.58, 4.2.1.60, 4.2.1.61), encoded by NZ_CP004387_1_2736362_2735931 or NZ_CP004387_1_2795094_2795603.
- H+ + NADH + trans-3-cis-7-myristoleoyl-[acyl-carrier protein] ⇌ NAD + Tetradecenoyl-ACP in the cytosol. enoyl-[acyl-carrier-protein] reductase (NADH) (n-C14:1) (EC 1.3.1.9), encoded by NZ_CP004387_1_2188191_2188967.
- H+ + NADPH + 3-oxo-cis-palm-9-eoyl-[acyl-carrier protein] ⇌ NADP + (R)-3-hydroxy-cis-palm-9-eoyl-[acyl-carrier protein] in the cytosol. 3-oxoacyl-[acyl-carrier-protein] reductase (n-C16:1) (EC 1.1.1.100), encoded by NZ_CP004387_1_1878722_1879459.
- (R)-3-hydroxy-cis-palm-9-eoyl-[acyl-carrier protein] → H2O + trans-3-cis-9-palmitoleoyl-[acyl-carrier protein] in the cytosol. 3-hydroxyacyl-[acyl-carrier-protein] dehydratase (n-C16:1) (EC 4.2.1.59, 4.2.1.58, 4.2.1.60, 4.2.1.61), encoded by NZ_CP004387_1_2736362_2735931 or NZ_CP004387_1_2795094_2795603.
- H+ + NADH + trans-3-cis-9-palmitoleoyl-[acyl-carrier protein] ⇌ NAD + Hexadecenoyl-ACP in the cytosol. enoyl-[acyl-carrier-protein] reductase (NADH) (n-C16:1) (EC 1.3.1.9), encoded by NZ_CP004387_1_2188191_2188967.
- H+ + NADPH + 3-Oxooctadecanoyl-[acyl-carrier protein] ⇌ NADP + R-3-Hydroxyoctadecanoyl-acyl-carrierprotein- in the cytosol. 3-oxoacyl-[acyl-carrier-protein] reductase (n-C18:0) (EC 1.1.1.100), encoded by NZ_CP004387_1_1878722_1879459.
- R-3-Hydroxyoctadecanoyl-acyl-carrierprotein- → H2O + trans-octadec-2-enoyl-[acyl-carrier protein] in the cytosol. 3-hydroxyacyl-[acyl-carrier-protein] dehydratase (n-C18:0) (EC 4.2.1.59, 4.2.1.58, 4.2.1.60, 4.2.1.61), encoded by NZ_CP004387_1_2736362_2735931 or NZ_CP004387_1_2795094_2795603. KEGG R07764; MetaNetX MNXR94883.
- H+ + NADPH + 3-oxo-cis-vacc-11-enoyl-[acyl-carrier protein] ⇌ NADP + (R)-3-hydroxy-cis-vacc-11-enoyl-[acyl-carrier protein] in the cytosol. 3-oxoacyl-[acyl-carrier-protein] reductase (n-C18:1) (EC 1.1.1.100), encoded by NZ_CP004387_1_1878722_1879459.
- (R)-3-hydroxy-cis-vacc-11-enoyl-[acyl-carrier protein] → H2O + trans-3-cis-11-vacceoyl-[acyl-carrier protein] in the cytosol. 3-hydroxyacyl-[acyl-carrier-protein] dehydratase (n-C18:1) (EC 4.2.1.59, 4.2.1.58, 4.2.1.60, 4.2.1.61), encoded by NZ_CP004387_1_2736362_2735931 or NZ_CP004387_1_2795094_2795603.
- H+ + NADH + trans-3-cis-11-vacceoyl-[acyl-carrier protein] ⇌ NAD + Octadecenoyl-ACP in the cytosol. enoyl-[acyl-carrier-protein] reductase (NADH) (n-C18:1) (EC 1.3.1.9), encoded by NZ_CP004387_1_2188191_2188967.

Genes: NZ_CP004387_1_373159_374238, NZ_CP004387_1_1498145_1499656, NZ_CP004387_1_2188191_2188967, NZ_CP004387_1_2578796_2577306, NZ_CP004387_1_4140380_4138749, NZ_CP004387_1_2736362_2735931, NZ_CP004387_1_2795094_2795603, NZ_CP004387_1_1878722_1879459